Organism: Homo sapiens
Category: Metabolic

## Summary
A triglyceride (TG, triacylglycerol, TAG, or triacylglyceride) is an ester derived from glycerol and three fatty acids. Triglycerides are the main constituents of body fat in humans and other animals, as well as vegetable fat. They are also present in the blood to enable the bidirectional transference of adipose fat and blood glucose from the liver, and are a major component of human skin oils. (Wikipedia) De novo biosynthesis of triglycerides is also known as the phosphatidic acid pathway, and it is mainly associated with the liver and adipose tissue. All membrane-localized enzymes are coloured dark green in the image. First, dihydroxyacetone phosphate (or glycerone phosphate) from glycolysis is used by the cytosolic enzyme glycerol-3-phosphate dehydrogenase [NAD(+)] to synthesize sn-glycerol 3-phosphate. Second, the mitochondrial outer membrane enzyme glycerol-3-phosphate acyltransferase esterifies an acyl-group to the sn-1 position of sn-glycerol 3-phosphate to form 1-acyl-sn-glycerol 3-phosphate (lysophosphatidic acid or LPA). The next three steps are localized to the endoplasmic reticulum membrane. The enzyme 1-acyl-sn-glycerol-3-phosphate acyltransferase converts LPA into phosphatidic acid (1,2-diacyl-sn-glycerol 3-phosphate) by esterifying an acyl-group to the sn-2 position of the glycerol backbone. Next, magnesium-dependent phosphatidate phosphatase catalyzes the conversion of phosphatidic acid into diacylglycerol. Last, the enzyme diacylglycerol O-acyltransferase synthesizes triacylglycerol from diacylglycerol and a fatty acyl-CoA.

## Reactions
1. NADH + Dihydroxyacetone phosphate + Hydrogen Ion => NAD + Glycerol 3-phosphate; enzyme: Glycerol-3-phosphate dehydrogenase [NAD(+)], cytoplasmic (GPD1)
2. Isoeicosanoyl-CoA + Glycerol 3-phosphate => Coenzyme A + LPA(i-20:0/0:0); enzyme: Glycerol-3-phosphate acyltransferase 1, mitochondrial (GPAM)
3. LPA(i-20:0/0:0) + Tetradecanoyl-CoA => Coenzyme A + PA(i-20:0/14:0); enzyme: 1-acyl-sn-glycerol-3-phosphate acyltransferase alpha (AGPAT1)
4. Water + PA(i-20:0/14:0) => DG(i-20:0/14:0/0:0) + Phosphate; enzyme: Phosphatidate phosphatase LPIN1 (LPIN1)
5. DG(i-20:0/14:0/0:0) + Isoheptadecanoyl-CoA => Coenzyme A + TG(i-20:0/14:0/i-17:0); enzyme: Diacylglycerol O-acyltransferase 1 (DGAT1)

## Linked pathways
Glycolysis via Dihydroxyacetone phosphate

## Proteins
Glycerol-3-phosphate acyltransferase 1, mitochondrial (GPAM, Q9HCL2); Glycerol-3-phosphate dehydrogenase [NAD(+)], cytoplasmic (GPD1, P21695); 1-acyl-sn-glycerol-3-phosphate acyltransferase alpha (AGPAT1, Q99943); Diacylglycerol O-acyltransferase 1 (DGAT1, O75907); Phosphatidate phosphatase LPIN1 (LPIN1, Q14693)

## Metabolites
Coenzyme A; DG(i-20:0/14:0/0:0); Dihydroxyacetone phosphate; Glycerol 3-phosphate; Hydrogen Ion; Isoeicosanoyl-CoA; Isoheptadecanoyl-CoA; LPA(i-20:0/0:0); NAD; NADH; PA(i-20:0/14:0); Phosphate; TG(i-20:0/14:0/i-17:0); Tetradecanoyl-CoA; Water

## References
PMID 18238778, PMID 21873652, PMID 16214399, PMID 8944226, PMID 24549054, PMID 7772607, PMID 14702039, PMID 17974005

Pathway: De Novo Triacylglycerol Biosynthesis TG(i-20:0/14:0/i-17:0) (SMP0039947, PW040851)